Path2Models BMID000000140733: Linoleic acid metabolism
Organism: Helicobacter pylori (strain ATCC 700392 / 26695)
1 reaction and 1 gene.
The model assigns no subsystems; reactions are grouped by the KEGG pathway of their KEGG reaction, so a group may be only a fragment of its pathway. Arrows are two-way because the pipeline did not curate directions.

reaction | equation | compartment | EC | gene rule | PMID
MNXR48787_i: Phosphatidylcholine 2-acylhydrolase | linoleate + 1-acylglycerophosphocholine <=> a 1,2-diacyl-sn-glycero-3-phosphocholine + H2O | intracellular | 3.1.1.4 | HP0499 | -